16bestgem Thalassiosira pseudonana, a genome-scale metabolic model of Thalassiosira pseudonana: subsystems with one or two reactions (part 7 of 8)

protein SAMPylation and SAMP-mediated thiolation
- a thiocarboxylated [SAMP] C-terminal glycine + a uridine34 in tRNA + ATP + H2O -> a [SAMP] C-terminal glycine + a 2-thiouridine34 in tRNA + AMP + diphosphate + 2 H+ in the cytosol. RXN-18693, encoded by (THAPSDRAFT_37327) or (THAPSDRAFT_269988).
- cyclic pyranopterin phosphate + 2 a thiocarboxylated [SAMP] C-terminal glycine + H2O -> 2 a [SAMP] C-terminal glycine + molybdopterin + 4 H+ in the cytosol. RXN-18694, encoded by THAPS_38193.

protein NEDDylation
- an [E2 NEDD8-conjugating enzyme]-S-[NEDD8-protein]-yl-L-cysteine + a [cullin]-L-lysine -> an [E2 NEDD8-conjugating enzyme]-L-cysteine + a [cullin]-N6-[NEDD8-protein]-yl-L-lysine + H+ in the cytosol. RXN-18740, encoded by (THAPSDRAFT_26868) or (THAPSDRAFT_40817).
- an [E1 NEDD8-activating enzyme]-L-cysteine + a [NEDD8] C-terminal glycine + ATP -> an [E1 NEDD8-activating enzyme]-S-[NEDD8 protein]-yl-L-cysteine + diphosphate + AMP in the cytosol. RXN-18742, encoded by THAPSDRAFT_40991.

thiosulfate oxidation III (multienzyme complex)
- a [SoxY protein]-S-disulfanyl-L-cysteine + 3 H2O + 6 an oxidized c-type cytochrome -> a [SoxY protein]-S-sulfosulfanyl-L-cysteine + 6 a reduced c-type cytochrome + 6 H+ in the cytosol. RXN-18798, encoded by (THAPSDRAFT_41530) or (THAPS_23599).

firefly bioluminescence
- 2 hydroquinone + dioxygen -> 2 1,4-benzoquinone + 2 H2O in the cytosol. Hydroquinone:oxygen oxidoreductase, encoded by THAPSDRAFT_6600.

flexixanthin biosynthesis
- 3,4-didehydrorhodopin -> myxocoxanthin in the cytosol. RXN-19178, encoded by THAPSDRAFT_270357.

diadinoxanthin and diatoxanthin interconversion
- diadinoxanthin + L-ascorbate -> diatoxanthin + dehydroascorbate + H2O in the cytosol. diadinoxanthin de-epoxidase, encoded by THAPSDRAFT_7677.

factor 420 biosynthesis II (mycobacteria)
- S-adenosyl-L-methionine + 5-amino-6-(D-ribitylamino)uracil + L-tyrosine -> 5-amino-5-(4-hydroxybenzyl)-6-(D-ribitylimino)-5,6-dihydrouracil + 2-iminoacetate + 5'-deoxyadenosine + L-methionine + 2 H+ in the cytosol. RXN-19229, encoded by THAPSDRAFT_7541.
- 5-amino-5-(4-hydroxybenzyl)-6-(D-ribitylimino)-5,6-dihydrouracil + S-adenosyl-L-methionine -> 5'-deoxyadenosine + L-methionine + ammonium + H+ + 7,8-didemethyl-8-hydroxy-5-deazariboflavin in the cytosol. RXN-19230, encoded by THAPSDRAFT_7541.

PWY-8112
- S-adenosyl-L-methionine + 5-amino-6-(D-ribitylamino)uracil + L-tyrosine -> 5-amino-5-(4-hydroxybenzyl)-6-(D-ribitylimino)-5,6-dihydrouracil + 2-iminoacetate + 5'-deoxyadenosine + L-methionine + 2 H+ in the cytosol. RXN-19229, encoded by THAPSDRAFT_7541.
- 5-amino-5-(4-hydroxybenzyl)-6-(D-ribitylimino)-5,6-dihydrouracil + S-adenosyl-L-methionine -> 5'-deoxyadenosine + L-methionine + ammonium + H+ + 7,8-didemethyl-8-hydroxy-5-deazariboflavin in the cytosol. RXN-19230, encoded by THAPSDRAFT_7541.

3PG-factor 420 biosynthesis
- S-adenosyl-L-methionine + 5-amino-6-(D-ribitylamino)uracil + L-tyrosine -> 5-amino-5-(4-hydroxybenzyl)-6-(D-ribitylimino)-5,6-dihydrouracil + 2-iminoacetate + 5'-deoxyadenosine + L-methionine + 2 H+ in the cytosol. RXN-19229, encoded by THAPSDRAFT_7541.
- 5-amino-5-(4-hydroxybenzyl)-6-(D-ribitylimino)-5,6-dihydrouracil + S-adenosyl-L-methionine -> 5'-deoxyadenosine + L-methionine + ammonium + H+ + 7,8-didemethyl-8-hydroxy-5-deazariboflavin in the cytosol. RXN-19230, encoded by THAPSDRAFT_7541.

ricinoleate biosynthesis
- a 1-acyl,2-oleoyl-sn-glycerol + CDP-choline -> a 1-acyl-2-oleoyl-sn-glycero-3-phosphocholine + CMP + H+ in the cytosol. RXN-19426, encoded by (THAPS_6716) or (THAPSDRAFT_6504) or (THAPSDRAFT_19058) or (THAPSDRAFT_14364).

S-(6-hydroxy-4-methylhexan-4-yl)-L-cysteinylglycine degradation
- S-(6-hydroxy-4-methylhexan-4-yl)-L-cysteine + H2O -> 3-methyl-3-sulfanylhexan-1-ol + pyruvate + ammonium in the cytosol. cystathionine beta-lyase, encoded by (THAPSDRAFT_27811) or (THAPSDRAFT_460) or (THAPSDRAFT_bd696 and THAPSDRAFT_11993 and THAPSDRAFT_269520) or (THAPSDRAFT_269520) or (THAPSDRAFT_9830).

menaquinol-4 biosynthesis I
- S-adenosyl-L-methionine + demethylmenaquinol-4 -> menaquinol-4 + S-adenosyl-L-homocysteine + H+ in the cytosol. demethylmenaquinone methyltransferase, encoded by THAPS_263266.

demethylmenaquinol-4 biosynthesis
- geranylgeranyl diphosphate + 1,4-dihydroxy-2-naphthoate + H+ -> demethylmenaquinol-4 + diphosphate + CO2 in the cytosol. RXN-19668, encoded by THAPSDRAFT_37495.

vitamin K-epoxide cycle
- NAD(P)H + phylloquinone + H+ -> NAD(P)+ + phylloquinol in the cytosol. RXN-19671, encoded by THAPSDRAFT_4126.

ophthalmate biosynthesis
- L-glutamate + (S)-2-aminobutanoate + ATP -> γ-L-glutamyl-(S)-2-aminobutanoate + ADP + phosphate + H+ in the cytosol. glutamate-cysteine ligase, encoded by THAPSDRAFT_13064 and THAPSDRAFT_bd1155.
- glycine + γ-L-glutamyl-(S)-2-aminobutanoate + ATP -> ophthalmate + ADP + phosphate + H+ in the cytosol. glutathione synthetase, encoded by (THAPSDRAFT_29212) or (THAPSDRAFT_31929) or (THAPSDRAFT_8397).

bryostatin biosynthesis
- malonyl-CoA + a holo [BryU acyl-carrier protein] -> CoA + a malonyl-[BryU acyl-carrier protein] in the cytosol. malonyl coa-acyl carrier protein transacylase, encoded by THAPSDRAFT_5219.
- malonyl-CoA + a holo [BryP acyl-carrier protein] -> a malonyl-[BryP acyl-carrier protein] + CoA in the cytosol. malonyl coa-acyl carrier protein transacylase, encoded by THAPSDRAFT_5219.

pederin biosynthesis
- malonyl-CoA + a holo [PedD acyl-carrier protein] -> CoA + a malonyl-[PedD acyl-carrier protein] in the cytosol. malonyl coa-acyl carrier protein transacylase, encoded by THAPSDRAFT_5219.
- malonyl-CoA + a holo [PedN acyl-carrier protein] -> CoA + a malonyl[PedN acyl-carrier protein] in the cytosol. malonyl coa-acyl carrier protein transacylase, encoded by THAPSDRAFT_5219.

arsenite methylation (bacterial)
- arsenous acid + 3 glutathione -> arsenic triglutathione + 3 H2O in the cytosol. RXN-21019, no gene assigned.

arsenic detoxification (mammals)
- arsenous acid + 3 glutathione -> arsenic triglutathione + 3 H2O in the cytosol. RXN-21019, no gene assigned.

chlorophyll a2 biosynthesis
- chlorophyllide a2 + phytyl diphosphate + H+ <-> chlorophyll a2 + diphosphate in the cytosol. RXN-21286, encoded by THAPSDRAFT_4748.

chlorophyll b2 biosynthesis
- chlorophyllide b2 + phytyl diphosphate + 2 H+ -> chlorophyll b2 + diphosphate in the cytosol. RXN-21291, encoded by (THAPSDRAFT_4748) or (THAPSDRAFT_34044).

L-ascorbate degradation V
- dehydroascorbate + H2O -> 2,3-didehydro-L-gulonate in the cytosol. L-Dehydroascorbate lactonohydrolase, no gene assigned.

bis(guanylyl molybdopterin) cofactor sulfurylation
- L-cysteine + a [bis(guanylyl molybdopterin) cofactor chaperone]-L-cysteine -> L-alanine + a [bis(guanylyl molybdopterin) cofactor chaperone]-S-sulfanyl-L-cysteine in the cytosol. cysteine desulfurase, encoded by (THAPSDRAFT_240) or (THAPSDRAFT_21685).

valproate beta-oxidation
- valproyl-CoA + an oxidized electron-transfer flavoprotein + H+ -> (2E)-2-propylpent-2-enoyl-CoA + a reduced electron-transfer flavoprotein in the cytosol. RXN-21765, encoded by THAPSDRAFT_269127.

mitochondrial L-carnitine shuttle
- an O-(long-chain-acyl)-L-carnitine + CoA -> a long-chain fatty acyl-CoA + L-carnitine in the cytosol. RXN-21778, encoded by (THAPSDRAFT_2157) or (THAPSDRAFT_2092).
- a long-chain fatty acyl-CoA + L-carnitine -> an O-(long-chain-acyl)-L-carnitine + CoA in the cytosol. RXN-9918, encoded by (THAPSDRAFT_2092) or (THAPSDRAFT_2157).

Salmonella enterica serotype O:13 O antigen biosynthesis
- UDP-α-D-galactose + α-D-GalNAc-(1→3)-α-D-GlcNAc-PP-Und -> UDP + β-D-Gal-(1→3)-α-D-GalNAc-(1→3)-α-D-GlcNAc-PP-Und + H+ in the cytosol. UDP-galactose:N-acetylgalactosamine-alpha-R beta 1,3-galactosyltransferase, encoded by (THAPSDRAFT_4660) or (THAPSDRAFT_261140) or (THAPSDRAFT_262287 and THAPSDRAFT_261140 and THAPSDRAFT_269773) or (THAPSDRAFT_25172 and THAPSDRAFT_10487) or (THAPSDRAFT_262287) or (THAPSDRAFT_262287 and THAPSDRAFT_269773).

lipid A-core biosynthesis (P. gingivalis)
- 3 GDP-α-D-mannose + P. gingivalis α-D-mannosyl-[allosaminyl]-phosphoglycerol-lipid A (penta-acylated) -> P. gingivalis (α-D-mannosyl)4-[allosaminyl]-phosphoglycerol-lipid A (penta-acylated) + 3 GDP + 3 H+ in the cytosol. RXN-22257, encoded by THAPSDRAFT_34773.
- 4 GDP-α-D-mannose + P. gingivalis uncapped core I-lipid A (penta-acylated) -> P. gingivalis capped core I-lipid A (penta-acylated) + 4 GDP + 4 H+ in the cytosol. RXN-22259, encoded by THAPSDRAFT_34773.

dZTP biosynthesis
- 2-amino-2'-deoxy-N6-[(2S)-succino]adenylate -> dZMP + fumarate in the cytosol. adenylosuccinate lyase, encoded by (THAPSDRAFT_bd1515) or (THAPSDRAFT_269997).
- ATP + dZMP -> dZDP + ADP in the cytosol. guanylate kinase, encoded by (THAPSDRAFT_3448) or (THAPSDRAFT_31703) or (THAPS_23507) or (THAPSDRAFT_37810 and THAPSDRAFT_31703).

S-(2-succinyl)-L-cysteine degradation
- L-cysteine + fumarate -> S-(2-succinyl)-L-cysteine in the cytosol. RXN-22606, no gene assigned.

(3R)-N-[(2S)-1-hydroxy-6-[(3R)-3-isocyanobutanamido]hexan-2-yl]-3-isocyanobutanamide biosynthesis
- crotonate + ATP + a soluble [acyl-carrier protein] -> a crotonyl-[acp] + AMP + diphosphate in the cytosol. RXN-22660, encoded by (THAPSDRAFT_29867) or (THAPSDRAFT_13156).
- (3R)-3-isocyanylbutanoate + a soluble [acyl-carrier protein] + ATP -> a (3R)-3-isocyanylbutanoyl-[acp] + AMP + diphosphate in the cytosol. RXN-22664, encoded by (THAPSDRAFT_29867) or (THAPSDRAFT_13156).

tRNA-uridine 2-thiolation and selenation (bacteria)
- L-cysteine + a [TusA]-L-cysteine -> L-alanine + a [TusA sulfur-carrier protein]-S-sulfanyl-L-cysteine in the cytosol. cysteine desulfurase, encoded by (THAPSDRAFT_21685) or (THAPSDRAFT_240).
- a uridine34 in tRNA + a [tRNA-uridine 2-sulfurtransferase]-S-sulfanyl-L-cysteine + ATP + a reduced two electron carrier -> a 2-thiouridine34 in tRNA + a [tRNA-uridine 2-sulfurtransferase]-L-cysteine + AMP + diphosphate + an oxidized electron carrier + H+ in the cytosol. RXN0-2023, encoded by (THAPSDRAFT_37327) or (THAPSDRAFT_269988).

propanoyl-CoA degradation II
- 3-oxopropanoate + CoA + NAD+ -> acetyl-CoA + CO2 + NADH in the cytosol. 3-Oxopropanoate:NAD+ oxidoreductase (decarboxylating,, encoded by (THAPSDRAFT_25495) or (THAPSDRAFT_10541) or (THAPSDRAFT_39062).
- 3-hydroxypropanoyl-CoA + H2O -> 3-hydroxypropanoate + CoA + H+ in the cytosol. rxn02261, encoded by THAPSDRAFT_261905.

beta-alanine degradation I
- 3-oxopropanoate + CoA + NAD+ -> acetyl-CoA + CO2 + NADH in the cytosol. 3-Oxopropanoate:NAD+ oxidoreductase (decarboxylating,, encoded by (THAPSDRAFT_25495) or (THAPSDRAFT_10541) or (THAPSDRAFT_39062).

beta-alanine degradation II
- 3-oxopropanoate + CoA + NAD+ -> acetyl-CoA + CO2 + NADH in the cytosol. 3-Oxopropanoate:NAD+ oxidoreductase (decarboxylating,, encoded by (THAPSDRAFT_25495) or (THAPSDRAFT_10541) or (THAPSDRAFT_39062).

indole-3-acetate activation I
- (indol-3-yl)acetyl-L-alanine + H2O -> (indol-3-yl)acetate + L-alanine in the cytosol. IAA-Ala conjugate hydrolase, encoded by THAPSDRAFT_269541.
- (indol-3-yl)acetyl-L-leucine + H2O -> (indol-3-yl)acetate + L-leucine in the cytosol. IAA-Leu conjugate hydrolase, encoded by THAPSDRAFT_269541.

isoflavonoid biosynthesis I
- isoliquiritigenin -> (2S)-liquiritigenin in the cytosol. flavanone lyase (decyclizing), encoded by (THAPSDRAFT_25062 and THAPSDRAFT_42545) or (THAPSDRAFT_1254 and THAPS_6896) or (THAPSDRAFT_bd937).

echinatin biosynthesis
- isoliquiritigenin -> (2S)-liquiritigenin in the cytosol. flavanone lyase (decyclizing), encoded by (THAPSDRAFT_25062 and THAPSDRAFT_42545) or (THAPSDRAFT_1254 and THAPS_6896) or (THAPSDRAFT_bd937).

canavanine degradation
- L-canavanine + H2O -> H+ + L-canaline + urea in the cytosol. Arg1 arginase 1, encoded by (THAPS_35561) or (THAPSDRAFT_268655) or (THAPSDRAFT_36076) or (THAPSDRAFT_38609).

alkane oxidation
- a long-chain fatty alcohol + dioxygen -> a long-chain fatty aldehyde + hydrogen peroxide in the cytosol. RXN-4444, encoded by THAPS_269937.

crotonosine biosynthesis
- S-adenosyl-L-methionine + (R)-norcoclaurine -> H+ + S-adenosyl-L-homocysteine + (R)-coclaurine in the cytosol. (RS)-norcoclaurine 6-O-methyltransferase, encoded by THAPSDRAFT_261017.

bacteriochlorophyll c biosynthesis
- chlorophyllide a2 + NADPH + H+ -> chlorophyllide a + NADP+ in the cytosol. chlorophyllide-a:NADP+ oxidoreductase, encoded by (THAPSDRAFT_37615 and THAPSDRAFT_270316) or (THAPSDRAFT_270316) or (THAPSDRAFT_37615).

bacteriochlorophyll a biosynthesis
- chlorophyllide a2 + NADPH + H+ -> chlorophyllide a + NADP+ in the cytosol. chlorophyllide-a:NADP+ oxidoreductase, encoded by (THAPSDRAFT_37615 and THAPSDRAFT_270316) or (THAPSDRAFT_270316) or (THAPSDRAFT_37615).
- bacteriochlorophyllide a + geranylgeranyl diphosphate + H+ -> geranylgeranyl bacteriochlorophyllide a + diphosphate in the cytosol. RXN-8788, encoded by THAPSDRAFT_4748.

bacteriochlorophyll d biosynthesis
- chlorophyllide a2 + NADPH + H+ -> chlorophyllide a + NADP+ in the cytosol. chlorophyllide-a:NADP+ oxidoreductase, encoded by (THAPSDRAFT_37615 and THAPSDRAFT_270316) or (THAPSDRAFT_270316) or (THAPSDRAFT_37615).

bacteriochlorophyll e biosynthesis
- chlorophyllide a2 + NADPH + H+ -> chlorophyllide a + NADP+ in the cytosol. chlorophyllide-a:NADP+ oxidoreductase, encoded by (THAPSDRAFT_37615 and THAPSDRAFT_270316) or (THAPSDRAFT_270316) or (THAPSDRAFT_37615).

chlorophyll a biosynthesis I
- chlorophyllide a2 + NADPH + H+ -> chlorophyllide a + NADP+ in the cytosol. chlorophyllide-a:NADP+ oxidoreductase, encoded by (THAPSDRAFT_37615 and THAPSDRAFT_270316) or (THAPSDRAFT_270316) or (THAPSDRAFT_37615).
- chlorophyllide a + phytyl diphosphate + H+ <-> chlorophyll a + diphosphate in the cytosol. chlorophyllide-a:phytyl-diphosphate phytyltransferase, encoded by THAPSDRAFT_4748.

chlorophyll a biosynthesis II
- chlorophyllide a2 + NADPH + H+ -> chlorophyllide a + NADP+ in the cytosol. chlorophyllide-a:NADP+ oxidoreductase, encoded by (THAPSDRAFT_37615 and THAPSDRAFT_270316) or (THAPSDRAFT_270316) or (THAPSDRAFT_37615).
- H+ + chlorophyllide a + geranylgeranyl diphosphate -> geranylgeranyl chlorophyll a + diphosphate in the cytosol. RXN-7663, encoded by (THAPSDRAFT_4748) or (THAPSDRAFT_34044).

phosphatidylcholine resynthesis via glycerophosphocholine
- a 1,2-diacyl-sn-glycerol + CDP-choline <-> a phosphatidylcholine + CMP + H+ in the cytosol. CDPcholine:1,2-diacylglycerol cholinephosphotransferase, encoded by (THAPSDRAFT_14364) or (THAPSDRAFT_19058) or (THAPS_6716) or (THAPSDRAFT_6504).

diacylglycerol biosynthesis (PUFA enrichment in oilseed)
- a 1,2-diacyl-sn-glycerol + CDP-choline <-> a phosphatidylcholine + CMP + H+ in the cytosol. CDPcholine:1,2-diacylglycerol cholinephosphotransferase, encoded by (THAPSDRAFT_14364) or (THAPSDRAFT_19058) or (THAPS_6716) or (THAPSDRAFT_6504).

beta-alanine biosynthesis IV
- 3-aminopropanal + NAD(P)+ + H2O -> β-alanine + NAD(P)H + 2 H+ in the cytosol. probable betaine aldehyde dehydrogenase, encoded by THAPSDRAFT_25016.

beta-alanine biosynthesis I
- 3-aminopropanal + NAD(P)+ + H2O -> β-alanine + NAD(P)H + 2 H+ in the cytosol. probable betaine aldehyde dehydrogenase, encoded by THAPSDRAFT_25016.

acrylate degradation
- 3-hydroxypropanoyl-CoA + H2O -> 3-hydroxypropanoate + CoA + H+ in the cytosol. rxn02261, encoded by THAPSDRAFT_261905.
- 3-oxopropanoate + CoA + NAD(P)+ -> acetyl-CoA + CO2 + NAD(P)H in the cytosol. 3-Oxopropanoate:NAD+ oxidoreductase (decarboxylating,, encoded by (THAPSDRAFT_25495) or (THAPSDRAFT_39062) or (THAPSDRAFT_10541).

L-asparagine degradation II
- 2-oxosuccinamate + H2O -> oxaloacetate + ammonium in the cytosol. 2-Oxosuccinamate amidohydrolase, encoded by (THAPSDRAFT_28148) or (THAPSDRAFT_27101) or (THAPSDRAFT_24614).

volatile benzenoid biosynthesis I (ester formation)
- benzoyl-CoA + benzyl alcohol -> benzylbenzoate + CoA in the cytosol. benzoyl-CoA:benzyl alcohol O-benzoyltransferase, encoded by THAPSDRAFT_1291.

volatile esters biosynthesis (during fruit ripening)
- benzoyl-CoA + benzyl alcohol -> benzylbenzoate + CoA in the cytosol. benzoyl-CoA:benzyl alcohol O-benzoyltransferase, encoded by THAPSDRAFT_1291.

salicortin biosynthesis
- benzoyl-CoA + benzyl alcohol -> benzylbenzoate + CoA in the cytosol. benzoyl-CoA:benzyl alcohol O-benzoyltransferase, encoded by THAPSDRAFT_1291.

benzoate biosynthesis I (CoA-dependent, beta-oxidative)
- benzoyl-CoA + benzyl alcohol -> benzylbenzoate + CoA in the cytosol. benzoyl-CoA:benzyl alcohol O-benzoyltransferase, encoded by THAPSDRAFT_1291.

sterculate biosynthesis
- S-adenosyl-L-methionine + a [phospholipid]-oleate -> a [phospholipid]-9,10-methyleneoctadecanoate + S-adenosyl-L-homocysteine + H+ in the cytosol. RXN-7421, encoded by THAPSDRAFT_12662.

L-histidine degradation V
- 3-(imidazol-5-yl)lactate + NAD+ <-> 3-(imidazol-5-yl)pyruvate + NADH + H+ in the cytosol. l-lactate dehydrogenase, encoded by THAPSDRAFT_3353.

trehalose biosynthesis II
- ADP-α-D-glucose + D-glucopyranose 6-phosphate -> α,α-trehalose 6-phosphate + ADP + H+ in the cytosol. trehalose-6-phosphate synthase, encoded by (THAPSDRAFT_12729) or (THAPSDRAFT_261448 and THAPSDRAFT_31108).
- α,α-trehalose 6-phosphate + H2O -> α,α-trehalose + phosphate in the cytosol. Trehalose-6-phosphate phosphohydrolase, encoded by (THAPSDRAFT_9840) or (THAPSDRAFT_12729) or (THAPSDRAFT_261448 and THAPSDRAFT_31108) or (THAPSDRAFT_269792 and THAPSDRAFT_268316).

pinobanksin biosynthesis
- pinocembrin chalcone -> H+ + (2S)-pinocembrin in the cytosol. flavanone lyase (decyclizing), encoded by (THAPSDRAFT_25062 and THAPSDRAFT_42545) or (THAPSDRAFT_1254 and THAPS_6896) or (THAPSDRAFT_bd937).

phytol salvage pathway
- phytol + CTP -> H+ + phytyl monophosphate + CDP in the cytosol. CTP:phytol O-phosphotransferase, encoded by THAPSDRAFT_22177.

L-ascorbate biosynthesis II (L-gulose pathway)
- GDP-α-D-mannose -> GDP-β-L-gulose in the cytosol. rxn07487, encoded by (THAPSDRAFT_26470) or (THAPSDRAFT_41548).

GDP-L-galactose biosynthesis
- GDP-α-D-mannose -> GDP-β-L-galactose in the cytosol. GDPmannose 3,5-epimerase, encoded by (THAPSDRAFT_26470) or (THAPSDRAFT_41548).

VTC2 cycle
- GDP-α-D-mannose -> GDP-β-L-galactose in the cytosol. GDPmannose 3,5-epimerase, encoded by (THAPSDRAFT_26470) or (THAPSDRAFT_41548).

extended VTC2 cycle
- GDP-α-D-mannose -> GDP-β-L-galactose in the cytosol. GDPmannose 3,5-epimerase, encoded by (THAPSDRAFT_26470) or (THAPSDRAFT_41548).

leucodelphinidin biosynthesis
- (+)-dihydromyricetin + NADPH + 2 H+ -> (2R,3S,4S)-leucodelphinidin + NADP+ in the cytosol. leucodelphinidin:NADP+ 4-oxidoreductase, encoded by THAPSDRAFT_8349.

acyl-[acyl-carrier protein] thioesterase pathway
- a fatty acyl-[acyl-carrier protein] + H2O -> a fatty acid + a soluble [acyl-carrier protein] + H+ in the cytosol. RXN-7902, encoded by THAPS_18954.

oleate biosynthesis I (plants)
- a stearoyl-[acp] + 2 a reduced ferredoxin [iron-sulfur] cluster + dioxygen + 2 H+ -> an oleoyl-[acp] + 2 an oxidized ferredoxin [iron-sulfur] cluster + 2 H2O in the cytosol. RXN-7903, encoded by THAPSDRAFT_bd1192.

long-chain fatty acid activation
- a long-chain fatty acid + CoA + ATP -> a long-chain fatty acyl-CoA + diphosphate + AMP in the cytosol. Long-chain-fatty-acid--CoA ligase, encoded by (THAPSDRAFT_29867) or (THAPSDRAFT_11953 and THAPSDRAFT_262242) or (THAPSDRAFT_24510) or (THAPS_263105 and THAPSDRAFT_270334) or (THAPSDRAFT_1880) or (THAPSDRAFT_264051) or (THAPSDRAFT_3785) or (THAPSDRAFT_13156) or (THAPSDRAFT_25042 and THAPSDRAFT_25022) or (THAPSDRAFT_262283) or (THAPSDRAFT_23150).

alkane biosynthesis II
- a long-chain fatty acid + CoA + ATP -> a long-chain fatty acyl-CoA + diphosphate + AMP in the cytosol. Long-chain-fatty-acid--CoA ligase, encoded by (THAPSDRAFT_29867) or (THAPSDRAFT_11953 and THAPSDRAFT_262242) or (THAPSDRAFT_24510) or (THAPS_263105 and THAPSDRAFT_270334) or (THAPSDRAFT_1880) or (THAPSDRAFT_264051) or (THAPSDRAFT_3785) or (THAPSDRAFT_13156) or (THAPSDRAFT_25042 and THAPSDRAFT_25022) or (THAPSDRAFT_262283) or (THAPSDRAFT_23150).

capsanthin and capsorubin biosynthesis
- violaxanthin -> capsorubin in the cytosol. violaxanthin-capsorubin isomerase (ketone-forming), encoded by (THAPSDRAFT_31047) or (THAPSDRAFT_270357).
- antheraxanthin -> capsanthin in the cytosol. antheraxanthin-capsanthin isomerase (ketone-forming), encoded by (THAPSDRAFT_31047) or (THAPSDRAFT_270357).

lactucaxanthin biosynthesis
- δ-carotene -> ε-carotene in the cytosol. rxn07631, encoded by THAPSDRAFT_270357.

cardiolipin and phosphatidylethanolamine biosynthesis (Xanthomonas)
- a CDP-diacylglycerol + a phosphatidylglycerol -> a cardiolipin + CMP + H+ in the cytosol. RXN-8141, encoded by THAPSDRAFT_260941.

L-lysine degradation VIII
- (S)-2-amino-6-oxohexanoate <-> 1-piperideine 6-carboxylate + H2O + H+ in the cytosol. 2-Aminoadipate 6-semialdehyde, no gene assigned.

L-lysine degradation VI
- (S)-2-amino-6-oxohexanoate <-> 1-piperideine 6-carboxylate + H2O + H+ in the cytosol. 2-Aminoadipate 6-semialdehyde, no gene assigned.

L-lysine degradation IX
- (S)-2-amino-6-oxohexanoate <-> 1-piperideine 6-carboxylate + H2O + H+ in the cytosol. 2-Aminoadipate 6-semialdehyde, no gene assigned.

L-lysine degradation III
- glutarate semialdehyde + NADP+ + H2O -> glutarate + NADPH + 2 H+ in the cytosol. RXN-8182, encoded by THAPSDRAFT_268262.

L-lysine degradation I
- glutarate semialdehyde + NADP+ + H2O -> glutarate + NADPH + 2 H+ in the cytosol. RXN-8182, encoded by THAPSDRAFT_268262.

molybdenum cofactor biosynthesis
- H+ + molybdopterin + ATP -> molybdopterin adenine dinucleotide + diphosphate in the cytosol. ATP:molybdopterin adenylyltransferase, encoded by (THAPSDRAFT_32229 and THAPSDRAFT_2452 and THAPSDRAFT_22780) or (THAPSDRAFT_20248) or (THAPSDRAFT_39278) or (THAPSDRAFT_14942) or (THAPSDRAFT_32229 and THAPSDRAFT_2452) or (THAPSDRAFT_22780).
- molybdopterin adenine dinucleotide + molybdate + H+ -> MoO2-molybdopterin cofactor + AMP + H2O in the cytosol. Cnx1 (ambiguous), encoded by (THAPSDRAFT_39278) or (THAPSDRAFT_32229 and THAPSDRAFT_2452 and THAPSDRAFT_22780) or (THAPSDRAFT_20248) or (THAPSDRAFT_32229 and THAPSDRAFT_2452) or (THAPSDRAFT_14942) or (THAPSDRAFT_22780).

bis(tungstenpterin) cofactor biosynthesis
- H+ + molybdopterin + ATP -> molybdopterin adenine dinucleotide + diphosphate in the cytosol. ATP:molybdopterin adenylyltransferase, encoded by (THAPSDRAFT_32229 and THAPSDRAFT_2452 and THAPSDRAFT_22780) or (THAPSDRAFT_20248) or (THAPSDRAFT_39278) or (THAPSDRAFT_14942) or (THAPSDRAFT_32229 and THAPSDRAFT_2452) or (THAPSDRAFT_22780).

icosapentaenoate biosynthesis I (lower eukaryotes)
- a [glycerolipid]-α-linolenate + dioxygen + 2 a ferrocytochrome b5 + 2 H+ -> a [glycerolipid]-stearidonate + 2 a ferricytochrome b5 + 2 H2O in the cytosol. α-linolenate Δ6-desaturase, encoded by (THAPSDRAFT_41113) or (THAPSDRAFT_22405) or (THAPSDRAFT_22976) or (THAPSDRAFT_11212 and THAPSDRAFT_23292).
- a [glycerolipid]-(8Z,11Z,14Z,17Z)-icosatetraenoate + dioxygen + 2 a ferrocytochrome b5 + 2 H+ -> a [glycerolipid]-(5Z,8Z,11Z,14Z,17Z)-icosapentaenoate + 2 H2O + 2 a ferricytochrome b5 in the cytosol. eicosatetraenoate delta5 desaturase, encoded by (THAPS_23391 and THAPSDRAFT_22544) or (THAPSDRAFT_32546 and THAPSDRAFT_10501) or (THAPSDRAFT_bd1216).

molybdenum cofactor sulfulylation (eukaryotes)
- MoO3-molybdopterin cofactor + L-cysteine + a reduced two electron carrier -> Mo(O)2(S)-molybdopterin cofactor + L-alanine + H2O + an oxidized electron carrier in the cytosol. molybdenum cofactor sulfurase protein, encoded by (THAPSDRAFT_261602) or (THAPSDRAFT_261324) or (THAPSDRAFT_35049) or (THAPSDRAFT_35049 and THAPSDRAFT_261602).

sapienate biosynthesis
- a palmitoyl-[acp] + dioxygen + 2 a reduced ferredoxin [iron-sulfur] cluster + 2 H+ -> a sapienoyl-[acp] + 2 H2O + 2 an oxidized ferredoxin [iron-sulfur] cluster in the cytosol. RXN-8388, encoded by THAPSDRAFT_bd1192.

palmitoleate biosynthesis II (plants and bacteria)
- a palmitoyl-[acp] + 2 a reduced ferredoxin [iron-sulfur] cluster + dioxygen + 2 H+ -> a palmitoleoyl-[acp] + 2 an oxidized ferredoxin [iron-sulfur] cluster + 2 H2O in the cytosol. RXN-8389, encoded by THAPSDRAFT_bd1192.
- a palmitoleoyl-[acp] + H2O -> palmitoleate + a soluble [acyl-carrier protein] + H+ in the cytosol. RXN-9550, encoded by THAPS_18954.

petroselinate biosynthesis
- a palmitoyl-[acp] + 2 a reduced ferredoxin [iron-sulfur] cluster + dioxygen + 2 H+ -> a (4Z)-hexadec-4-enoyl-[acp] + 2 an oxidized ferredoxin [iron-sulfur] cluster + 2 H2O in the cytosol. RXN-8390, encoded by THAPSDRAFT_bd1192.

betalamic acid biosynthesis
- L-tyrosine + a 5,6,7,8-tetrahydropteridine + dioxygen -> L-dopa + a 4a-hydroxytetrahydropteridine in the cytosol. L-tyrosine hydroxylase, encoded by THAPSDRAFT_bd415.
- L-dopa + dioxygen -> H+ + 4,5-seco-dopa in the cytosol. 3,4-Dihydroxy-L-phenylalanine:oxygen 4,5-oxidoreductase, encoded by THAPSDRAFT_37232.

L-tryptophan degradation I (via anthranilate)
- L-tryptophan + dioxygen -> N-Formyl-L-kynurenine in the cytosol. D-tryptophan:oxygen 2,3-oxidoreductase (decyclizing), encoded by (THAPSDRAFT_22637) or (THAPSDRAFT_38767).

diethylphosphate degradation
- ethylphosphate + H2O -> ethanol + phosphate in the cytosol. alkaline phosphatase-like protein, encoded by (THAPSDRAFT_16952) or (THAPSDRAFT_23858) or (THAPSDRAFT_261067) or (THAPSDRAFT_260835).

D-xylose degradation II
- D-xylose + NADPH + H+ -> xylitol + NADP+ in the cytosol. Xylitol:NADP+ oxidoreductase, encoded by THAPSDRAFT_32493.

4-nitrotoluene degradation II
- H+ + (2Z,4E)-2-amino-5-methyl-muconate + H2O -> (E)-5-methyl-2-oxo-3-hex-3-enedioate + ammonium in the cytosol. RXN-8840, encoded by (THAPSDRAFT_262257 and THAPSDRAFT_33437) or (THAPSDRAFT_36273).

alliin metabolism
- 2-aminoprop-2-enoate + H2O -> pyruvate + ammonium in the cytosol. 2-Aminoacrylate aminohydrolase, no gene assigned.

propanethial S-oxide biosynthesis
- 2-aminoprop-2-enoate + H2O -> pyruvate + ammonium in the cytosol. 2-Aminoacrylate aminohydrolase, no gene assigned.

(Z)-phenylmethanethial S-oxide biosynthesis
- 2-aminoprop-2-enoate + H2O -> pyruvate + ammonium in the cytosol. 2-Aminoacrylate aminohydrolase, no gene assigned.

methiin metabolism
- 2-aminoprop-2-enoate + H2O -> pyruvate + ammonium in the cytosol. 2-Aminoacrylate aminohydrolase, no gene assigned.

ethiin metabolism
- 2-aminoprop-2-enoate + H2O -> pyruvate + ammonium in the cytosol. 2-Aminoacrylate aminohydrolase, no gene assigned.

isopropylamine degradation
- γ-glutamyl-isopropylamide + dioxygen + NAD(P)H + H+ -> N-(γ-L-glutamyl)-L-alaninol + H2O + NAD(P)+ in the cytosol. ferredoxin, encoded by (THAPSDRAFT_32206) or (THAPSDRAFT_bd1258) or (THAPSDRAFT_9976).

PWY-8120
- 3-oxopropanoate + NADPH + H+ -> 3-hydroxypropanoate + NADP+ in the cytosol. 3-hydroxypropionate dehydrogenase (NADP+), encoded by THAPSDRAFT_17695.

uracil degradation III
- 3-oxopropanoate + NADPH + H+ -> 3-hydroxypropanoate + NADP+ in the cytosol. 3-hydroxypropionate dehydrogenase (NADP+), encoded by THAPSDRAFT_17695.
- carbamate + 2 H+ -> CO2 + ammonium in the cytosol. cyanase, no gene assigned.

peptidoglycan biosynthesis IV (Enterococcus faecium)
- UDP-N-acetyl-α-D-muramoyl-L-alanyl-γ-D-glutamyl-L-lysyl-D-alanyl-D-alanine + di-trans,octa-cis-undecaprenyl phosphate <-> Und-PP-Mur2Ac-L-Ala-γ-D-Glu-L-Lys-D-Ala-D-Ala + UMP in the cytosol. MraY transferase, encoded by THAPSDRAFT_31084.

peptidoglycan biosynthesis II (staphylococci)
- UDP-N-acetyl-α-D-muramoyl-L-alanyl-γ-D-glutamyl-L-lysyl-D-alanyl-D-alanine + di-trans,octa-cis-undecaprenyl phosphate <-> Und-PP-Mur2Ac-L-Ala-γ-D-Glu-L-Lys-D-Ala-D-Ala + UMP in the cytosol. MraY transferase, encoded by THAPSDRAFT_31084.

itaconate degradation
- itaconate + GTP + CoA -> itaconyl-CoA + GDP + phosphate in the cytosol. precursor of synthetase, encoded by (THAPSDRAFT_31362) or (THAPSDRAFT_411).

di-trans,poly-cis-undecaprenyl phosphate biosynthesis
- (2E,6E)-farnesyl diphosphate + 8 3-methylbut-3-en-1-yl diphosphate -> di-trans,octa-cis-undecaprenyl diphosphate + 8 diphosphate in the cytosol. di-trans,poly-cis-Decaprenyl-diphosphate:isopentenyl-diphosphate, encoded by (THAPSDRAFT_32774) or (THAPS_35541).

3,5-dimethoxytoluene biosynthesis
- S-adenosyl-L-methionine + orcinol -> H+ + 3-methoxy-5-hydroxytoluene + S-adenosyl-L-homocysteine in the cytosol. RXN-9017, encoded by (THAPSDRAFT_32375 and THAPSDRAFT_268192) or (THAPSDRAFT_261719 and THAPSDRAFT_2039).

all-trans-decaprenyl diphosphate biosynthesis
- (2E,6E)-farnesyl diphosphate + 7 3-methylbut-3-en-1-yl diphosphate -> all-trans-decaprenyl diphosphate + 7 diphosphate in the cytosol. decaprenyl synthase, encoded by THAPSDRAFT_31929.

menaquinol-7 biosynthesis
- H+ + all-trans-heptaprenyl diphosphate + 1,4-dihydroxy-2-naphthoate -> demethylmenaquinol-7 + diphosphate + CO2 in the cytosol. RXN-9190, encoded by THAPSDRAFT_37495.

demethylmenaquinol-9 biosynthesis
- all-trans-nonaprenyl diphosphate + 1,4-dihydroxy-2-naphthoate + H+ -> demethylmenaquinol-9 + diphosphate + CO2 in the cytosol. RXN-9204, encoded by THAPSDRAFT_37495.

demethylmenaquinol-6 biosynthesis I
- H+ + all-trans-hexaprenyl diphosphate + 1,4-dihydroxy-2-naphthoate -> demethylmenaquinol-6 + diphosphate + CO2 in the cytosol. RXN-9217, encoded by THAPSDRAFT_37495.

menaquinol-10 biosynthesis
- all-trans-decaprenyl diphosphate + 1,4-dihydroxy-2-naphthoate + H+ -> demethylmenaquinol-10 + diphosphate + CO2 in the cytosol. RXN-9358, encoded by THAPSDRAFT_37495.

menaquinol-11 biosynthesis
- all-trans-undecaprenyl diphosphate + 1,4-dihydroxy-2-naphthoate + H+ -> demethylmenaquinol-11 + diphosphate + CO2 in the cytosol. RXN-9359, encoded by THAPSDRAFT_37495.

menaquinol-12 biosynthesis
- all-trans-dodecaprenyl diphosphate + 1,4-dihydroxy-2-naphthoate + H+ -> demethylmenaquinol-12 + diphosphate + CO2 in the cytosol. RXN-9360, encoded by THAPSDRAFT_37495.

menaquinol-13 biosynthesis
- all-trans-tridecaprenyl diphosphate + 1,4-dihydroxy-2-naphthoate + H+ -> demethylmenaquinol-13 + diphosphate + CO2 in the cytosol. RXN-9365, encoded by THAPSDRAFT_37495.

glutaminyl-tRNAgln biosynthesis via transamidation
- a tRNAGln + L-glutamate + ATP -> an L-glutamyl-[tRNAGln] + AMP + diphosphate in the cytosol. RXN-9386, encoded by THAPSDRAFT_38909.

mycobacterial sulfolipid biosynthesis
- a palmitoyl-[acp] + H2O -> palmitate + a soluble [acyl-carrier protein] + H+ in the cytosol. fatty-acyl-ACP hydrolase, encoded by THAPS_18954.

stearate biosynthesis III (fungi)
- stearoyl-CoA + H2O -> H+ + stearate + CoA in the cytosol. fatty-acid-CoA thioesterase (octadecanoate), encoded by (THAPSDRAFT_11966 and THAPSDRAFT_10201 and THAPSDRAFT_8327) or (THAPSDRAFT_7378).

sporopollenin precursors biosynthesis
- stearoyl-CoA + H2O -> H+ + stearate + CoA in the cytosol. fatty-acid-CoA thioesterase (octadecanoate), encoded by (THAPSDRAFT_11966 and THAPSDRAFT_10201 and THAPSDRAFT_8327) or (THAPSDRAFT_7378).

(5Z)-dodecenoate biosynthesis I
- a (3R)-3-hydroxydecanoyl-[acp] -> a (2E)-dec-2-enoyl-[acp] + H2O in the cytosol. (3R)-3-hydroxydecanoyl-[acyl-carrier protein] hydro-lyase, encoded by THAPSDRAFT_34681.
- a (3Z)-dec-3-enoyl-[acp] + a malonyl-[acp] + H+ -> a (5Z)-3-oxododec-5-enoyl-[acp] + a soluble [acyl-carrier protein] + CO2 in the cytosol. RXN0-2141, encoded by (THAPSDRAFT_5021) or (THAPSDRAFT_12152) or (THAPSDRAFT_262879).

linoleate biosynthesis I (plants)
- oleoyl-CoA + a glycerolipid <-> a [glycerolipid]-oleate + CoA in the cytosol. RXN-9670, encoded by THAPSDRAFT_31566.

dimorphecolate biosynthesis
- oleoyl-CoA + a glycerolipid <-> a [glycerolipid]-oleate + CoA in the cytosol. RXN-9670, encoded by THAPSDRAFT_31566.

glycine betaine biosynthesis IV (from glycine)
- S-adenosyl-L-methionine + N,N-dimethylglycine -> S-adenosyl-L-homocysteine + H+ + glycine betaine in the cytosol. S-adenosyl-L-methionine:N,N-dimethylglycine N-methyltransferase, encoded by THAPSDRAFT_269095.

glycine betaine biosynthesis V (from glycine)
- S-adenosyl-L-methionine + N,N-dimethylglycine -> S-adenosyl-L-homocysteine + H+ + glycine betaine in the cytosol. S-adenosyl-L-methionine:N,N-dimethylglycine N-methyltransferase, encoded by THAPSDRAFT_269095.

dimethylsulfoniopropanoate biosynthesis I (Wollastonia)
- dimethyl(3-oxopropyl)sulfanium + H2O + NAD+ -> dimethylsulfoniopropanoate + NADH + 2 H+ in the cytosol. probable betaine aldehyde dehydrogenase, encoded by THAPSDRAFT_268550 and THAPSDRAFT_25016.

dimethylsulfoniopropanoate biosynthesis II (Spartina)
- dimethyl(3-oxopropyl)sulfanium + H2O + NAD+ -> dimethylsulfoniopropanoate + NADH + 2 H+ in the cytosol. probable betaine aldehyde dehydrogenase, encoded by THAPSDRAFT_268550 and THAPSDRAFT_25016.

arsenate detoxification III
- arsenate + glutathione + a reduced glutaredoxin + 2 H+ -> arsenous acid + a [glutaredoxin]-glutathione disulfide + H2O in the cytosol. arsenate reductase (glutaredoxin), encoded by (THAPSDRAFT_3733 and THAPSDRAFT_270296) or (THAPSDRAFT_3867).

arsenic detoxification (plants)
- arsenate + glutathione + a reduced glutaredoxin + 2 H+ -> arsenous acid + a [glutaredoxin]-glutathione disulfide + H2O in the cytosol. arsenate reductase (glutaredoxin), encoded by (THAPSDRAFT_3733 and THAPSDRAFT_270296) or (THAPSDRAFT_3867).

3,5-dichlorocatechol degradation
- 2-chloro-cis-dienelactone + H2O -> H+ + 2-chloromaleylacetate in the cytosol. rxn03801, encoded by THAPSDRAFT_24878.

3-chlorocatechol degradation I (ortho)
- trans-dienelactone + H2O -> H+ + 2-maleylacetate in the cytosol. 4-carboxymethylenebut-2-en-4-olide lactonohydrolase, encoded by THAPSDRAFT_24878.

4,5-dichlorocatechol degradation
- 5-chloro-trans-dienelactone + H2O -> 5-chloromaleylacetate + H+ in the cytosol. RXN-9887, encoded by THAPSDRAFT_24878.

3,4,6-trichlorocatechol degradation
- 2,5-dichloro-trans-dienelactone + H2O -> H+ + 2,5-dichloromaleylacetate in the cytosol. 4-carboxymethylenebut-2-en-4-olide lactonohydrolase, encoded by THAPSDRAFT_24878.

chlorosalicylate degradation
- 2 H+ + 4-chlorosalicylate + dioxygen + NADH -> NAD+ + 4-chlorocatechol + CO2 + H2O in the cytosol. 4-chlorosalicylate monooxygenase, encoded by (THAPSDRAFT_5133 and THAPSDRAFT_260762 and THAPSDRAFT_22880) or (THAPSDRAFT_22671) or (THAPSDRAFT_20663) or (THAPSDRAFT_1961).
- 2 H+ + 5-chlorosalicylate + dioxygen + NADH -> CO2 + NAD+ + 4-chlorocatechol + H2O in the cytosol. 5-chlorosalicylate 1-monooxygenase, encoded by (THAPSDRAFT_20663) or (THAPSDRAFT_22671) or (THAPSDRAFT_5133 and THAPSDRAFT_260762 and THAPSDRAFT_22880) or (THAPSDRAFT_1961).

(S)-reticuline biosynthesis II
- L-tyrosine + H+ -> tyramine + CO2 in the cytosol. L-Tyrosine carboxy-lyase, encoded by (THAPSDRAFT_264347) or (THAPSDRAFT_31358).
- tyramine + (6R)-L-erythro-5,6,7,8-tetrahydrobiopterin + dioxygen -> dopamine + 4a-hydroxy-L-erythro-5,6,7,8-tetrahydrobiopterin in the cytosol. RXN-9978, encoded by THAPSDRAFT_bd415.

(5Z)-dodecenoate biosynthesis II
- a (3Z)-dec-3-enoyl-[acp] + a malonyl-[acp] + H+ -> a (5Z)-3-oxododec-5-enoyl-[acp] + a soluble [acyl-carrier protein] + CO2 in the cytosol. RXN0-2141, encoded by (THAPSDRAFT_5021) or (THAPSDRAFT_12152) or (THAPSDRAFT_262879).

DIBOA-glucoside biosynthesis
- (1S,2R)-1-C-(indol-3-yl)glycerol 3-phosphate <-> indole + D-glyceraldehyde 3-phosphate in the cytosol. (1S,2R)-1-C-(indol-3-yl)glycerol 3-phosphate, encoded by (THAPSDRAFT_36407 and THAPSDRAFT_36525) or (THAPSDRAFT_261908) or (THAPSDRAFT_36407) or (THAPSDRAFT_25605).

methylglyoxal degradation III
- H+ + methylglyoxal + NADPH -> hydroxyacetone + NADP+ in the cytosol. aldose reductase (methylglyoxal), encoded by (THAPS_28998) or (THAPSDRAFT_40021) or (THAPSDRAFT_261394) or (THAPSDRAFT_261802) or (THAPS_7037) or (THAPSDRAFT_32493).

candicidin biosynthesis
- acetyl-CoA + a [carboxyl-carrier protein dimer]-N6-carboxybiotinyl-L-lysine -> malonyl-CoA + a [biotin carboxyl-carrier-protein dimer]-N6-biotinyl-L-lysine in the cytosol. beta subunit acetyl/propionyl-CoA carboxylase, encoded by (THAPS_6770) or (THAPSDRAFT_12234) or (THAPSDRAFT_32789) or (THAPSDRAFT_bd2088) or (THAPSDRAFT_264728) or (THAPS_38171 and THAPSDRAFT_34594) or (THAPSDRAFT_23900) or (THAPSDRAFT_40871) or (THAPSDRAFT_21238) or (THAPSDRAFT_12234 and THAPS_6770) or (THAPSDRAFT_24233) or (THAPSDRAFT_269328).

lipoate biosynthesis and incorporation II
- a [lipoyl-carrier protein]-L-lysine + octanoate + ATP -> a [lipoyl-carrier protein] N6-octanoyl-L-lysine + AMP + diphosphate + H+ in the cytosol. lipoate protein ligase, encoded by (THAPSDRAFT_18741 and THAPSDRAFT_36995) or (THAPS_6629) or (THAPSDRAFT_31673) or (THAPSDRAFT_31845) or (THAPSDRAFT_264690).
- 2 S-adenosyl-L-methionine + a [lipoyl-carrier protein] N6-octanoyl-L-lysine + an [Fe-S] cluster scaffold protein carrying a [4Fe-4S]+2 cluster + 6 H+ + 2 a reduced ferredoxin [iron-sulfur] cluster -> 2 L-methionine + an [Fe-S] cluster scaffold protein + a [lipoyl-carrier protein]-N6-[(R)-dihydrolipoyl]-L-lysine + 2 5'-deoxyadenosine + 2 S2- + 4 Fe2+ + 2 an oxidized ferredoxin [iron-sulfur] cluster in the cytosol. lipoic acid synthetase, encoded by (THAPSDRAFT_19048 and THAPSDRAFT_31885 and THAPSDRAFT_31472 and THAPS_263127) or (THAPSDRAFT_31845) or (THAPSDRAFT_22350) or (THAPS_6885) or (THAPSDRAFT_46) or (THAPSDRAFT_31673) or (THAPSDRAFT_31845 and THAPSDRAFT_31673) or (THAPS_263147).

cyanuric acid degradation I
- carbamate + 2 H+ -> CO2 + ammonium in the cytosol. cyanase, no gene assigned.

cyanuric acid degradation II
- carbamate + 2 H+ -> CO2 + ammonium in the cytosol. cyanase, no gene assigned.

urea degradation I
- carbamate + 2 H+ -> CO2 + ammonium in the cytosol. cyanase, no gene assigned.
- ATP + urea + CO2 + H2O -> 2 H+ + ADP + phosphate + urea-1-carboxylate in the cytosol. Urea carboxylase, encoded by THAPSDRAFT_14727.